Arnold2014_fum2_Cold_Loopless (HAHerrmann/FluxSamplingCol0Fum2): Exchange and demand reactions
Organism: Arabidopsis thaliana
3 reactions.

Boundary reactions, cytosol, leaves the system: Malate.
Boundary reactions, cytosol, closed by default: Fumarate.
Boundary reactions, chloroplast, leaves the system: Starch, X+1 glucose units.